One subsystem of AGORA2 Enterococcus faecium E0120, a genome-scale metabolic model of Enterococcus faecium E0120, version 2.01: 9 reactions and 9 genes.

reaction | equation | compartment | EC | gene rule | PMID
acyl-carrier protein synthase | apoprotein + CoA → acyl carrier protein + H+ + adenosine 3,5-bismonophosphate(4-) | cytosol | 2.7.8.7 | OGA_RS14080 | -
2-dehydropantoate 2-reductase | 2-Dehydropantoate + H+ + NADPH → NADP+ + (R)-Pantoate | cytosol | 1.1.1.169 | 1138881.3.1193.peg | -
Pantothenate Kinase | ATP + (R)-Pantothenate → D-4-Phosphopantothenate + ADP + H+ | cytosol | 2.7.1.33 | 1138881.3.1428_7.peg | -
Phosphopantothenate-Cysteine Ligase | D-4-Phosphopantothenate + ATP + L-cysteine → N-((R)-4-Phosphopantothenoyl)-L-cysteine + AMP + H+ + Diphosphate | cytosol | 6.3.2.-, 6.3.2.5 | OGA_RS11855 or OGA_RS11860 | -
Phosphopantothenoylcysteine Decarboxylase | N-((R)-4-Phosphopantothenoyl)-L-cysteine + H+ → CO2 + Pantetheine 4-phosphate | cytosol | 4.1.1.36 | 1138881.3.1153.peg | -
Phosphopantetheine Adenylyltransferase (Ec 2.7.7.3) | ATP + H+ + Pantetheine 4-phosphate → Dephospho-CoA + Diphosphate | cytosol | - | 1138881.3.297_15.peg | -
Dephospho Coenzyme A Kinase | ATP + Dephospho-CoA → ADP + CoA + H+ | cytosol | 2.7.1.24 | 1138881.3.692_12.peg | -
ATP:Pantothenate 4-Phosphotransferase | ATP + pantetheine ⇌ ADP + H+ + Pantetheine 4-phosphate | cytosol | 2.7.1.33 | 1138881.3.1428_7.peg | -
(R)-4-Phosphopantothenate:L-Cysteine Ligase Ec:6.3.2.5 | D-4-Phosphopantothenate + CTP + L-cysteine → N-((R)-4-Phosphopantothenoyl)-L-cysteine + CMP + H+ + Diphosphate | cytosol | 6.3.2.5 | 1138881.3.1152.peg | -

Genes: OGA_RS14080, 1138881.3.692_12.peg, 1138881.3.1193.peg, 1138881.3.1428_7.peg, 1138881.3.1153.peg, OGA_RS11855, OGA_RS11860, 1138881.3.297_15.peg, 1138881.3.1152.peg

Subsystem: CoA synthesis